One subsystem of 1496.16375.PATRIC.KEGGprot.bhi (csbl/cdifficile_diet_interactions), a genome-scale metabolic model of an organism or community that the file does not name: 59 reactions and 55 genes.
The model file names no subsystems; reactions are grouped by the subsystem or pathway that their identifiers have in BiGG, VMH, KEGG or MetaCyc, so a group may be only a fragment of its pathway.
The model names genes by KEGG entries, such as chy:CHY_0560. These are probably homologs, not this organism's own genes.

- trdox + NADPH + H+ <=> trdrd + NADP in the cytosol. Thioredoxin Reductase (Nadph) (EC 1.6.4.5, 1.8.1.9), encoded by chy:CHY_0560 or mkr:MKOR_10210 or cdf:CD630_23560 or mcht:MCHIJ_41150 or pdc:CDIF630_01876 or cdf:CD630_21170.
- Orotidylic acid + H+ => CO2 + UMP in the cytosol. ODCase (EC 4.1.1.23), encoded by cdf:CD630_35920.
- H2O + UMP => Uridine + Phosphate in the cytosol. Rxnqt-4150 (EC 3.1.3.5), encoded by orm:HTY61_18995 or cck:Ccar_23420 or paeh:H70357_07035 or cdf:CD630_25370 or caqu:CAQU_08040.
- Phosphate + Uridine <=> Uracil + Ribose 1-phosphate in the cytosol. Uridine:Phosphate Alpha-D-Ribosyltransferase (EC 2.4.2.2, 2.4.2.3), encoded by pdc:CDIF630_01374 or cdf:CD630_16600.
- Uracil + PRPP => UMP + PPi + H+ in the cytosol. UMP diphosphorylase (EC 2.4.2.9), encoded by cdf:CD630_34790 or cdf:CD630_25950.
- ATP + H+ + UMP <=> ADP + UDP in the cytosol. Ump Kinase (EC 2.7.4.14, 2.7.4.22, 2.7.4.4), encoded by cdf:CD630_21380 or cdc:CD196_1736.
- ITP + Uridine <=> H+ + IDP + UMP in the cytosol. ITP:uridine 5'-phosphotransferase (EC 2.7.1.48), encoded by cdc:CD196_0498 or ial:IALB_0134.
- ITP + Cytidine <=> CMP + H+ + IDP in the cytosol. ITP:cytidine 5'-phosphotransferase (EC 2.7.1.48), encoded by cdc:CD196_0498 or ial:IALB_0134.
- Uridine + dUTP <=> dUDP + H+ + UMP in the cytosol. dUTP:uridine 5'-phosphotransferase (EC 2.7.1.48), encoded by cdc:CD196_0498 or ial:IALB_0134.
- dGTP + Uridine <=> H+ + UMP + dGDP in the cytosol. dGTP:uridine 5'-phosphotransferase (EC 2.7.1.48), encoded by cdc:CD196_0498 or ial:IALB_0134.
- GTP + Uridine <=> GDP + H+ + UMP in the cytosol. GTP:uridine 5'-phosphotransferase (EC 2.7.1.48), encoded by cdc:CD196_0498 or ial:IALB_0134.
- UTP + Uridine <=> UDP + H+ + UMP in the cytosol. UTP:uridine 5'-phosphotransferase (EC 2.7.1.48), encoded by cdc:CD196_0498 or ial:IALB_0134.
- Uridine + dCTP <=> H+ + UMP + dCDP in the cytosol. dCTP:uridine 5'-phosphotransferase (EC 2.7.1.48), encoded by cdc:CD196_0498 or ial:IALB_0134.
- Uridine + TTP <=> H+ + UMP + dTDP in the cytosol. dTTP:uridine 5'-phosphotransferase (EC 2.7.1.48), encoded by cdc:CD196_0498 or ial:IALB_0134.
- ATP + Uridine <=> ADP + H+ + UMP in the cytosol. ATP:uridine 5'-phosphotransferase (EC 2.7.1.48), encoded by cdc:CD196_0498 or ial:IALB_0134.
- dATP + Uridine <=> H+ + UMP + dADP in the cytosol. dATP:uridine 5'-phosphotransferase (EC 2.7.1.48), encoded by cdc:CD196_0498 or ial:IALB_0134.
- dATP + Cytidine <=> CMP + H+ + dADP in the cytosol. dATP:cytidine 5'-phosphotransferase (EC 2.7.1.48), encoded by cdc:CD196_0498 or ial:IALB_0134.
- ATP + H+ + dTMP <=> ADP + dTDP in the cytosol. Thymidylate Kinase (EC 2.7.4.12, 2.7.4.13, 2.7.4.9), encoded by cdf:CD630_35500.
- TTP + Cytidine <=> CMP + H+ + dTDP in the cytosol. dTTP:cytidine 5'-phosphotransferase (EC 2.7.1.48), encoded by cdc:CD196_0498 or ial:IALB_0134.
- ATP + H+ + dCMP <=> dCDP + ADP in the cytosol. Cytidylate Kinase (EC 2.7.4.14, 2.7.4.25), encoded by cdc:CD196_1736.
- dCTP + Cytidine <=> CMP + H+ + dCDP in the cytosol. dCTP:cytidine 5'-phosphotransferase (EC 2.7.1.48), encoded by cdc:CD196_0498 or ial:IALB_0134.
- dGTP + Cytidine <=> CMP + H+ + dGDP in the cytosol. dGTP:cytidine 5'-phosphotransferase (EC 2.7.1.48), encoded by cdc:CD196_0498 or ial:IALB_0134.
- dUTP + Cytidine <=> CMP + H+ + dUDP in the cytosol. dUTP:cytidine 5'-phosphotransferase (EC 2.7.1.48), encoded by cdc:CD196_0498 or ial:IALB_0134.
- Phosphate + Deoxyuridine <=> Uracil + deoxyribose-1-phosphate in the cytosol. deoxyuridine:orthophosphate 2-deoxy-D-ribosyltransferase (EC 2.4.2.1, 2.4.2.23, 2.4.2.3), encoded by pdc:CDIF630_01374 or cdc:CD196_1084 or ols:Olsu_1422.
- NAD + Hydrouracil <=> NADH + H+ + Uracil in the cytosol. 5,6-Dihydrouracil:NAD+ oxidoreductase (EC 1.3.1.1), no gene assigned.
- Phosphate + Thymidine <=> deoxyribose-1-phosphate + Thymine in the cytosol. Thymidine:Phosphate Deoxy-Alpha-D-Ribosyltransferase (EC 2.4.2.2, 2.4.2.4), encoded by pdc:CDIF630_01374 or cdf:CD630_16600.
- 5-Methylcytosine + H2O + H+ <=> Thymine + NH3 in the cytosol. 5-Methylcytosine aminohydrolase (EC 3.5.4.1), encoded by loki:Lokiarch_40350.
- Cytosine + Ribose 1-phosphate => Phosphate + Cytidine in the cytosol. Cytidine:orthophosphate alpha-D-ribosyltransferase (EC 2.4.2.2), encoded by pdc:CDIF630_01374 or cdf:CD630_16600.
- H2O + H+ + Cytidine <=> NH3 + Uridine in the cytosol. Cytidine Deaminase (EC 3.5.4.5), encoded by cdf:CD630_24380 or cdc:CD196_0730.
- UTP + Cytidine <=> UDP + CMP + H+ in the cytosol. UTP:cytidine 5'-phosphotransferase (EC 2.7.1.48), encoded by cdc:CD196_0498 or ial:IALB_0134.
- ATP + Cytidine <=> ADP + CMP + H+ in the cytosol. ATP:cytidine 5'-phosphotransferase (EC 2.7.1.-, 2.7.1.213, 2.7.1.48), encoded by cdc:CD196_0498 or ial:IALB_0134.
- GTP + Cytidine <=> GDP + CMP + H+ in the cytosol. GTP:cytidine 5'-phosphotransferase (EC 2.7.1.-, 2.7.1.48), encoded by cdc:CD196_0498 or ial:IALB_0134.
- N-Carbamoyl-L-aspartate + H+ <=> H2O + S-Dihydroorotate in the cytosol. Dihydroorotase (EC 3.5.2.3), encoded by str:Sterm_0675 or cdc:CD196_1398 or cdc:CD196_3456.
- S-Dihydroorotate + NAD <=> Orotate + NADH + H+ in the cytosol. (S)-Dihydroorotate:Nad+ Oxidoreductase (EC 1.3.1.14, 1.3.3.2), encoded by roc:HF520_15120 or cdf:CD630_01860 or tsu:Tresu_2513 or abi:Aboo_0832.
- PPi + H+ + Orotidylic acid <=> PRPP + Orotate in the cytosol. OPRT (EC 2.4.2.10), encoded by cdf:CD630_01870.
- O2 + S-Dihydroorotate => H2O2 + Orotate in the cytosol. Dihydroorotate Dehydrogenase (Ambiguous) (EC 1.3.3.1, 1.3.98.1), encoded by cdc:CD196_1941.
- dUTP + H2O => dUMP + PPi + 2 H+ in the cytosol. Dutp Pyrophosphatase (EC 3.6.1.19, 3.6.1.23), encoded by fat:DVK85_12320 or ntr:B0W44_04475 or cst:CLOST_0588 or cdf:CD630_24030.
- H2O + dUMP => Deoxyuridine + Phosphate in the cytosol. 5'-Nucleotidase (Dump) (EC 3.1.3.5), encoded by orm:HTY61_18995 or cck:Ccar_23420 or paeh:H70357_07035 or cdf:CD630_25370 or caqu:CAQU_08040.
- H2O + H+ + Deoxycytidine <=> NH3 + Deoxyuridine in the cytosol. Deoxycytidine aminohydrolase (EC 3.5.4.14, 3.5.4.5), encoded by cdf:CD630_24380 or cdc:CD196_0730.
- H2O + H+ + dCMP <=> NH3 + dUMP in the cytosol. Dcmp Aminohydrolase (EC 3.5.4.12), encoded by cdf:CD630_18990 or cdf:CD630_34770.
- 5-10-Methylenetetrahydrofolate + dUMP + FADH2 <=> FAD + Tetrahydrofolate + dTMP in the cytosol. 5,10-Methylenetetrahydrofolate,Nadph:Dump C-Methyltransferase (EC 2.1.1.148), encoded by cdf:CD630_00540.
- dTMP + H2O => Thymidine + Phosphate in the cytosol. 5'-nucleotidase (dTMP) (EC 3.1.3.35, 3.1.3.5), encoded by orm:HTY61_18995 or cck:Ccar_23420 or paeh:H70357_07035 or cdf:CD630_25370 or caqu:CAQU_08040.
- dCMP + H2O => Deoxycytidine + Phosphate in the cytosol. 5'-Nucleotidase (Dcmp) (EC 3.1.3.-, 3.1.3.5), encoded by orm:HTY61_18995 or cck:Ccar_23420 or paeh:H70357_07035 or cdf:CD630_25370 or caqu:CAQU_08040.
- CMP + H2O => Cytidine + Phosphate in the cytosol. Cytidine-5'-Monophosphate Phosphohydrolase (EC 3.1.3.5, 3.1.3.91), encoded by orm:HTY61_18995 or cck:Ccar_23420 or paeh:H70357_07035 or cdf:CD630_25370 or caqu:CAQU_08040.
- H2O + 2 ATP + L-Glutamine + H2CO3 => Carbamoylphosphate + 2 ADP + Phosphate + L-Glutamate + 2 H+ in the cytosol. CARBPSYN-RXN (EC 6.3.5.5), encoded by cdf:CD630_35910 or cdf:CD630_35890 or cdf:CD630_35880 or cdc:CD196_3382 or haxi:HAALTHF_04080n.
- 2',3'-Cyclic UMP + H2O <=> 3'-UMP + H+ in the cytosol. 2',3'-Cyclic UMP 3'-nucleotidohydrolase (EC 3.1.4.16), encoded by cck:Ccar_23420 or psor:RSJ16_04585 or psor:RSJ16_04590.
- H2O + 3'-UMP => Phosphate + Uridine in the cytosol. 3'-nucleotidase (3'-UMP) (EC 3.1.3.6), encoded by cck:Ccar_23420 or psor:RSJ16_04585 or psor:RSJ16_04590.
- 2',3'-Cyclic CMP + H2O <=> 3'-CMP + H+ in the cytosol. 2',3'-Cyclic CMP 3'-nucleotidohydrolase (EC 3.1.4.16), encoded by cck:Ccar_23420 or psor:RSJ16_04585 or psor:RSJ16_04590.
- H2O + 3'-CMP => Phosphate + Cytidine in the cytosol. 3'-nucleotidase (3'-cMP) (EC 3.1.3.6), encoded by cck:Ccar_23420 or psor:RSJ16_04585 or psor:RSJ16_04590.
- Hydracrylic acid + NADP <=> 3-Oxopropanoate + NADPH + H+ in the cytosol. 3-Hydroxypropionate:Nadp+ Oxidoreductase (EC 1.1.1.-, 1.1.1.298), encoded by ccun:CCUN_0826.
- ATP + CMP + H+ <=> ADP + CDP in the cytosol. Cytidylate Kinase (EC 2.7.4.14, 2.7.4.25), encoded by cdc:CD196_1736.
- Hydrouracil + H2O <=> 3-Ureidopropanoate + H+ in the cytosol. Dihydropyrimidinase (EC 3.5.2.2), encoded by cdf:CD630_31780 or cdf:CD630_20830.
- H2O + 2 H+ + 3-Ureidopropanoate => CO2 + NH3 + beta-Alanine in the cytosol. Beta-ureidopropionase (EC 3.5.1.6), encoded by rge:RGE_10000.
- Dihydrothymine + H2O <=> 3-Ureidoisobutyrate + H+ in the cytosol. 5,6-Dihydrothymine amidohydrolase (EC 3.5.2.2), encoded by cdf:CD630_31780 or cdf:CD630_20830.
- H2O + 2 H+ + 3-Ureidoisobutyrate => L-3-Amino-isobutyrate + CO2 + NH3 in the cytosol. 3-Ureidoisobutyrate amidohydrolase (EC 3.5.1.6), encoded by rge:RGE_10000.
- UppppU + H2O => UTP + H+ + UMP in the cytosol. P1,P4-Bis(5'-Uridyl)-Tetraphosphate Uridylohydrolase (EC 3.6.1.17), encoded by tth:TT_C1859.
- H2O + ATP + L-Glutamine + UTP => ADP + Phosphate + L-Glutamate + CTP + 2 H+ in the cytosol. CTP synthase (EC 6.3.4.2), encoded by hhm:BN341_18130.
- ATP + NH3 + UTP => ADP + Phosphate + CTP + 2 H+ in the cytosol. Utp:Ammonia Ligase (Adp-Forming) (EC 6.3.4.2), encoded by hhm:BN341_18130.
- H2O + H+ + Cytosine => NH3 + Uracil in the cytosol. Cytosine aminohydrolase (EC 3.5.4.1), encoded by loki:Lokiarch_40350.

Genes: cdf:CD630_34790, cdf:CD630_25950, chy:CHY_0560, mkr:MKOR_10210, cdf:CD630_23560, mcht:MCHIJ_41150, pdc:CDIF630_01876, cdf:CD630_21170, roc:HF520_15120, cdf:CD630_01860, tsu:Tresu_2513, abi:Aboo_0832, cdf:CD630_35920, str:Sterm_0675, cdc:CD196_1398, cdc:CD196_3456, fat:DVK85_12320, ntr:B0W44_04475, cst:CLOST_0588, cdf:CD630_24030, orm:HTY61_18995, cck:Ccar_23420, paeh:H70357_07035, cdf:CD630_25370, caqu:CAQU_08040, cdc:CD196_1941, cdf:CD630_35910, cdf:CD630_35890, cdf:CD630_35880, cdc:CD196_3382, haxi:HAALTHF_04080n, pdc:CDIF630_01374, cdf:CD630_16600, cdc:CD196_1084, ols:Olsu_1422, cdf:CD630_21380, cdc:CD196_1736, psor:RSJ16_04585, psor:RSJ16_04590, cdf:CD630_01870, cdf:CD630_24380, cdc:CD196_0730, ccun:CCUN_0826, cdf:CD630_18990, cdf:CD630_34770, cdf:CD630_31780, cdf:CD630_20830, cdf:CD630_35500, tth:TT_C1859, loki:Lokiarch_40350, hhm:BN341_18130, cdc:CD196_0498, ial:IALB_0134, rge:RGE_10000, cdf:CD630_00540

Subsystem: Pyrimidine metabolism